CAG-269_sp904419495 (ParkinsonLab/Chicken_microbiome): L-lysine biosynthesis I
Organism: an organism or community that the file does not name
7 reactions and 4 genes.

- ATP + L-Aspartate ⇌ ADP + 4-Phospho-L-aspartate in the cytosol. ATP:L-aspartate 4-phosphotransferase (EC 2.7.2.4), no gene assigned.
- Phosphate + NADP + L-Aspartate4-semialdehyde ⇌ H+ + NADPH + 4-Phospho-L-aspartate in the cytosol. L-Aspartate-4-semialdehyde:NADP+ oxidoreductase (phosphorylating) (EC 1.2.1.11), encoded by k141_399_21467_20502.
- Pyruvate + L-Aspartate4-semialdehyde → H2O + H+ + (2S,4S)-4-Hydroxy-2,3,4,5-tetrahydrodipicolinate in the cytosol. L-Aspartate-4-semialdehyde hydro-lyase (adding pyruvate and cyclizing) (EC 4.3.3.7, 4.2.1.52), encoded by k141_867_2511_3362.
- H+ + NADH + (2S,4S)-4-Hydroxy-2,3,4,5-tetrahydrodipicolinate → H2O + NAD + tetrahydrodipicolinate in the cytosol. 2,3,4,5-Tetrahydrodipicolinate:NAD+ oxidoreductase (EC 1.17.1.8, 1.3.1.26), encoded by k141_867_3451_4197.
- H+ + NADPH + (2S,4S)-4-Hydroxy-2,3,4,5-tetrahydrodipicolinate → H2O + NADP + tetrahydrodipicolinate in the cytosol. 2,3,4,5-Tetrahydrodipicolinate:NADP+ oxidoreductase (EC 1.17.1.8, 1.3.1.26), encoded by k141_867_3451_4197.
- LL-2,6-Diaminopimelate ⇌ meso-2,6-Diaminopimelate in the cytosol. LL-2,6-Diaminoheptanedioate 2-epimerase (EC 5.1.1.7), encoded by k141_505_2374_1559.
- H+ + meso-2,6-Diaminopimelate → CO2 + L-Lysine in the cytosol. meso-2,6-diaminoheptanedioate carboxy-lyase (L-lysine-forming) (EC 4.1.1.20), no gene assigned.

Genes: k141_399_21467_20502, k141_867_2511_3362, k141_505_2374_1559, k141_867_3451_4197